Reactions with no subsystem in an organism or community that the file does not name
Subsystem of MIT1002-GEM (C-CoMP-STC/GEM-mit1002), a genome-scale metabolic model of an organism or community that the file does not name. It holds 120 reactions and 176 genes.

- ATP + CoA + fa6 -> PPi + AMP + fa6coa in the cytosol. FACOAL160(ISO) (EC 6.2.1.3), encoded by acsL [WP_049587062.1] or G_WP_049587639.1 [WP_049587639.1] or fadD [WP_014950005.1] or G_WP_049586144.1 [WP_049586144.1] or G_WP_049588937.1 [WP_049588937.1].
- Glycerol-3-phosphate + fa6coa -> CoA + 1-isohexadecanoyl-sn-glycerol 3-phosphate in the cytosol. isohexadecanoyl-glycerol-3-phosphate O-acyltransferase (EC 2.3.1.15), encoded by plsB [WP_014951390.1].
- CoA + Myristoyl-ACP <-> Myristoyl-CoA + ACP in the cytosol. [Acyl-carrier-protein] acetyltransferase, encoded by fabD [WP_049588745.1].
- Glycerol-3-phosphate + Myristoyl-CoA -> CoA + 1-tetradecanoyl-sn-glycerol 3-phosphate in the cytosol. myristoyl-glycerol-3-phosphate O-acyltransferase (EC 2.3.1.15), encoded by plsB [WP_014951390.1].
- Isopentenyldiphosphate + all-trans-Heptaprenyl diphosphate -> PPi + H+ + Farnesylfarnesylgeraniol in the cytosol. rxn12008 (EC 2.5.1.-), encoded by ispB [WP_014948150.1].
- 12-methyl-3-hydroxy-tetra-decanoyl-ACP <-> H2O + 12-methyl-trans-tetra-dec-2-enoyl-ACP in the cytosol. 12-methyl-3-hydroxy-tetra-decanoyl-ACP hydro-lyase (EC 4.2.1.0), encoded by fabA [WP_014949559.1].
- 8-methyl-3-hydroxy-decanoyl-ACP <-> H2O + 8-methyl-trans-dec-2-enoyl-ACP in the cytosol. 8-methyl-3-hydroxy-decanoyl-ACP hydro-lyase (EC 4.2.1.0), encoded by fabA [WP_014949559.1].
- S-Adenosyl-L-methionine + Tetrahydropteroyltri-L-glutamate -> S-Adenosyl-homocysteine + H+ + 5-Methyltetrahydropteroyltri-L-glutamate in the cytosol. Methyltransferase (EC 2.1.1.-), encoded by G_WP_049587218.1 [WP_049587218.1].
- ATP + 1,2-Dianteisoheptadecanoyl-sn-glycerol <-> ADP + 1,2-dianteisoheptadecanoyl-sn-glycerol 3-phosphate in the cytosol. anteisoheptadecanoyl-Diacylglycerol kinase (EC 2.7.1.107), encoded by G_WP_015066029.1 [WP_015066029.1] and G_WP_014976618.1 [WP_014976618.1].
- CTP + 1,2-dianteisoheptadecanoyl-sn-glycerol 3-phosphate -> PPi + H+ + CDP-1,2-dianteisoheptadecanoylglycerol in the cytosol. anteisoheptadecanoyl-phosphatidate cytidylyltransferase (EC 2.7.7.41), encoded by G_WP_014948557.1 [WP_014948557.1].
- L-Serine + CDP-1,2-dianteisoheptadecanoylglycerol -> CMP + 2 H+ + Dianteisoheptadecanoylphosphatidylserine in the cytosol. anteisoheptadecanoyl-CDPdiacylglycerol-serine O-phosphatidyltransferase (EC 2.7.8.8), encoded by pssA [WP_049586630.1].
- 2 H+ + Dianteisoheptadecanoylphosphatidylserine -> CO2 + Dianteisoheptadecanoylphosphatidylethanolamine in the cytosol. anteisoheptadecanoyl-phosphatidylserine decarboxylase (EC 4.1.1.65), encoded by psd [WP_014948076.1].
- Glycerol-3-phosphate + CDP-1,2-dianteisoheptadecanoylglycerol <-> CMP + Dianteisoheptadecanoylphosphatidylglycerophosphate in the cytosol. anteisoheptadecanoyl-CDPdiacylglycerol:sn-glycerol-3-phosphate 3-phosphatidyltransferase (EC 2.7.8.5), encoded by pgsA [WP_049588224.1].
- H2O + Dianteisoheptadecanoylphosphatidylglycerophosphate -> Phosphate + H+ + Dianteisoheptadecanoylphosphatidylglycerol in the cytosol. anteisoheptadecanoyl-Phosphatidylglycerophosphate phosphohydrolase (EC 3.1.3.27), encoded by G_WP_049586604.1 [WP_049586604.1].
- 5-methyl-3-hydroxy-hexanoyl-ACP <-> H2O + (2E)-5-methylhexenoyl-ACP [c0] in the cytosol. 5-methyl-3-hydroxy-hexanoyl-ACP hydro-lyase (EC 4.2.1.0), encoded by fabA [WP_014949559.1] or fabZ [WP_014948562.1].
- 7-methyl-3-hydroxy-octanoyl-ACP <-> H2O + 7-methyl-trans-oct-2-enoyl-ACP in the cytosol. 7-methyl-3-hydroxy-octanoyl-ACP hydro-lyase (EC 4.2.1.0), encoded by fabA [WP_014949559.1] or fabZ [WP_014948562.1].
- NAD + TTP -> NADP + H+ + dTDP in the cytosol. NAD kinase (dTTP) (EC 2.7.1.23), encoded by nadK [WP_014948959.1].
- ATP + CoA + fa4 -> PPi + AMP + 12-Methyltetradecanoyl-CoA in the cytosol. FACOAL150(anteiso) (EC 6.2.1.3), encoded by acsL [WP_049587062.1] or G_WP_049587639.1 [WP_049587639.1] or fadD [WP_014950005.1] or G_WP_049586144.1 [WP_049586144.1] or G_WP_049588937.1 [WP_049588937.1].
- Glycerol-3-phosphate + 12-Methyltetradecanoyl-CoA -> CoA + 1-anteisopentadecanoyl-sn-glycerol 3-phosphate in the cytosol. anteisopentadecanoyl-glycerol-3-phosphate O-acyltransferase (EC 2.3.1.15), encoded by plsB [WP_014951390.1].
- ATP + 1,2-Diisopentadecanoyl-sn-glycerol <-> ADP + 1,2-diisopentadecanoyl-sn-glycerol 3-phosphate in the cytosol. isopentadecanoyl-Diacylglycerol kinase (EC 2.7.1.107), encoded by G_WP_015066029.1 [WP_015066029.1] and G_WP_014976618.1 [WP_014976618.1].
- CTP + 1,2-diisopentadecanoyl-sn-glycerol 3-phosphate -> PPi + H+ + CDP-1,2-diisopentadecanoylglycerol in the cytosol. isopentadecanoyl-phosphatidate cytidylyltransferase (EC 2.7.7.41), encoded by G_WP_014948557.1 [WP_014948557.1].
- Glycerol-3-phosphate + CDP-1,2-diisopentadecanoylglycerol <-> CMP + Diisopentadecanoylphosphatidylglycerophosphate in the cytosol. isopentadecanoyl-CDPdiacylglycerol:sn-glycerol-3-phosphate 3-phosphatidyltransferase (EC 2.7.8.5), encoded by pgsA [WP_049588224.1].
- H2O + Diisopentadecanoylphosphatidylglycerophosphate -> Phosphate + H+ + Diisopentadecanoylphosphatidylglycerol in the cytosol. isopentadecanoyl-Phosphatidylglycerophosphate phosphohydrolase (EC 3.1.3.27), encoded by G_WP_049586604.1 [WP_049586604.1].
- L-Serine + CDP-1,2-diisopentadecanoylglycerol -> CMP + 2 H+ + Diisopentadecanoylphosphatidylserine in the cytosol. isopentadecanoyl-CDPdiacylglycerol-serine O-phosphatidyltransferase (EC 2.7.8.8), encoded by pssA [WP_049586630.1].
- 2 H+ + Diisopentadecanoylphosphatidylserine -> CO2 + Diisopentadecanoylphosphatidylethanolamine in the cytosol. isopentadecanoyl-phosphatidylserine decarboxylase (EC 4.1.1.65), encoded by psd [WP_014948076.1].
- Acetyl-CoA + Carboxybiotin-carboxyl-carrier protein -> Malonyl-CoA + Holo-[carboxylase] in the cytosol. Acetyl-CoA:carbon-dioxide ligase (ADP-forming) (EC 6.4.1.2), encoded by accA [WP_049585989.1] and G_WP_014949945.1 [WP_014949945.1].
- 11-methyl-3-hydroxy-dodecanoyl-ACP <-> H2O + 11-methyl-trans-dodec-2-enoyl-ACP in the cytosol. 11-methyl-3-hydroxy-dodecanoyl-ACP hydro-lyase (EC 4.2.1.0), encoded by fabA [WP_014949559.1] or fabZ [WP_014948562.1].
- 6-methyl-3-hydroxy-octanoyl-ACP <-> H2O + 6-methyl-trans-oct-2-enoyl-ACP in the cytosol. 6-methyl-3-hydroxy-octanoyl-ACP hydro-lyase (EC 4.2.1.0), encoded by fabA [WP_014949559.1].
- 14-methyl-3-hydroxy-hexa-decanoyl-ACP <-> H2O + 14-methyl-trans-hexa-dec-2-enoyl-ACP in the cytosol. 14-methyl-3-hydroxy-hexa-decanoyl-ACP hydro-lyase (EC 4.2.1.0), encoded by fabA [WP_014949559.1] or fabZ [WP_014948562.1].
- H2O + NAD + Aminoacetaldehyde -> NADH + Glycine + 2 H+ in the cytosol. aldehyde dehydrogenase (aminoacetaldehyde, NAD), encoded by betB [WP_014950281.1] or G_WP_049588355.1 [WP_049588355.1].
- 27.685 H2O + 35.595 ATP + 0.388589 L-Glutamate + 0.904338 Glycine + 0.759012 L-Alanine + 0.506271 L-Lysine + 0.356206 L-Aspartate + 0.437557 L-Arginine + 0.388589 L-Glutamine + 0.318295 L-Serine + 0.226677 L-Methionine + 0.0837204 L-Tryptophan + 0.274066 L-Phenylalanine + 0.21404 L-Tyrosine + 0.135058 L-Cysteine + 0.665814 L-Leucine + 0.140587 L-Histidine + 0.326983 L-Proline + 0.356206 L-Asparagine + 0.624744 L-Valine + 0.374372 L-Threonine + 0.428869 L-Isoleucine -> 35.595 ADP + 35.595 Phosphate + 35.595 H+ + Protein in the cytosol. Protein synthesis (B. subtilis), encoded by rpsE [WP_012519221.1] and rpsG [WP_014951036.1] and rplD [WP_012516958.1] and rpmB [WP_014947757.1] and rplJ [WP_014951041.1] and G_WP_014976150.1 [WP_014976150.1] and rplP [WP_014997065.1] and rplI [WP_012519953.1] and rpsN [WP_014950910.1] and pheT [WP_049586479.1] and glyS [WP_049586364.1] and rplA [WP_014980521.1] and rpsP [WP_014948832.1] and rpsF [WP_014951120.1] and asnS [WP_049585896.1] and rpmC [WP_014947980.1] and rpmA [WP_012517170.1] and rpsS [WP_012516961.1] and rplM [WP_014948329.1] and G_WP_049588729.1 [WP_049588729.1] and rplF [WP_014950909.1] and hisS [WP_080986471.1] and G_WP_049589231.1 [WP_049589231.1] and rpmH [WP_014290886.1] and rpmE [WP_014950975.1] and G_WP_049588258.1 [WP_049588258.1] and rpmG [WP_012516577.1] and rpsU [WP_012517258.1] and rpsD [WP_012519214.1] and rpsK [WP_012519215.1] and rplQ [WP_012519212.1] and G_WP_014950559.1 [WP_014950559.1] and rpsT [WP_014950134.1] and rpsI [WP_014948330.1] and thrS [WP_049588849.1] and rpsO [WP_012518257.1] and rpsJ [WP_010179497.1] and G_WP_049589203.1 [WP_049589203.1] and pheS [WP_012518127.1] and rplO [WP_049586735.1] and serS [WP_014949630.1] and rplS [WP_024015986.1] and glyQ [WP_014947716.1] and ileS [WP_049586573.1] and leuS [WP_049588704.1] and rplV [WP_014947977.1] and rpsQ [WP_014975444.1] and tilS [WP_049585990.1] and aspS [WP_049585872.1] and metG [WP_049586883.1] and rplN [WP_012519228.1] and fmt [WP_039228916.1] and alaS [WP_014948671.1] and rplT [WP_012518092.1] and rplR [WP_014950908.1] and rplX [WP_014950912.1] and rpsH [WP_012519224.1] and rpmD [WP_014950907.1] and rplB [WP_014997064.1] and rpsM [WP_012519216.1] and rplE [WP_014950911.1] and lysS [WP_049585808.1] and rpsB [WP_014948552.1] and rpsC [WP_014947978.1] and rpsR [WP_012519954.1] and argS [WP_014948727.1] and trpS [WP_049588779.1] and rpmJ [WP_012519217.1] and gltX [WP_049589208.1] and rpmF [WP_012518206.1] and rplW [WP_012516959.1] and rpmI [WP_012518091.1] and rplL [WP_015068303.1] and G_WP_049586879.1 [WP_049586879.1] and rplK [WP_014951043.1] and rplU [WP_012517169.1] and rpsL [WP_014951037.1] and rplC [WP_014947975.1].
- 53.6333 H2O + 53.6333 ATP + 0.00214539 NAD + 0.00214539 NADP + 0.00214539 CoA + 0.00214539 FAD + 0.00214539 Pyridoxal phosphate + 0.00214539 S-Adenosyl-L-methionine + 0.00214539 Heme + 0.00214539 Mn2+ + 0.00214539 Zn2+ + 0.00214539 GSH + 0.00214539 Sulfate + 0.00214539 TPP + 0.00214539 Cu2+ + 0.00214539 Ca2+ + 0.00214539 Tetrahydrofolate + 0.00214539 Cl- + 0.00214539 Putrescine + 0.00214539 Co2+ + 0.00214539 10-Formyltetrahydrofolate + 0.00214539 K+ + 0.00214539 Riboflavin + 0.00214539 Mg + 0.00214539 Spermidine + 0.00214539 5-Methyltetrahydrofolate + 0.00214539 Siroheme + 0.043013 Bactoprenyl diphosphate + 0.043013 Lauroyl-KDO2-lipid IV(A) + 0.00214539 Fe2+ + 0.00214539 fe3 + 0.0163135 DNA + 0.256322 mRNA + 0.729637 Protein + 0.0332573 phosphatidylethanolamine dioctadecanoyl + 0.0332573 Phosphatidylglycerol dioctadecanoyl + 0.00214539 Ubiquinone-8 -> 53.6333 ADP + 53.6312 Phosphate + 53.6333 H+ + Biomass in the cytosol. GramNegativeBiomass, no gene assigned.
- 15-methyl-3-hydroxy-hexa-decanoyl-ACP <-> H2O + 15-methyl-trans-hexa-dec-2-enoyl-ACP in the cytosol. 15-methyl-3-hydroxy-hexa-decanoyl-ACP hydro-lyase (EC 4.2.1.0), encoded by fabA [WP_014949559.1] or fabZ [WP_014948562.1].
- ATP + CoA + fa12 -> PPi + AMP + fa12coa in the cytosol. FACOAL170(anteiso) (EC 6.2.1.3), encoded by acsL [WP_049587062.1] or G_WP_049587639.1 [WP_049587639.1] or fadD [WP_014950005.1] or G_WP_049586144.1 [WP_049586144.1] or G_WP_049588937.1 [WP_049588937.1].
- Glycerol-3-phosphate + fa12coa -> CoA + 1-anteisoheptadecanoyl-sn-glycerol 3-phosphate in the cytosol. anteisoheptadecanoyl-glycerol-3-phosphate O-acyltransferase (EC 2.3.1.15), encoded by plsB [WP_014951390.1].
- NADP + GDP-L-rhamnose <-> NADPH + H+ + GDP-4-oxo-L-rhamnose in the cytosol. dTDP-6-deoxy-L-mannose:NADP+ 4-oxidoreductase (EC 1.1.1.133), encoded by rfbD [WP_049588898.1].
- ATP + 1,2-Diisohexadecanoyl-sn-glycerol -> ADP + 1,2-diisohexadecanoyl-sn-glycerol 3-phosphate in the cytosol. isohexadecanoyl-Diacylglycerol kinase (EC 2.7.1.107), encoded by G_WP_015066029.1 [WP_015066029.1] and G_WP_014976618.1 [WP_014976618.1].
- CTP + 1,2-diisohexadecanoyl-sn-glycerol 3-phosphate -> PPi + H+ + CDP-1,2-diisohexadecanoylglycerol in the cytosol. isohexadecanoyl-phosphatidate cytidylyltransferase (EC 2.7.7.41), encoded by G_WP_014948557.1 [WP_014948557.1].
- L-Serine + CDP-1,2-diisohexadecanoylglycerol -> CMP + 2 H+ + Diisohexadecanoylphosphatidylserine in the cytosol. isohexadecanoyl-CDPdiacylglycerol-serine O-phosphatidyltransferase (EC 2.7.8.8), encoded by pssA [WP_049586630.1].
- 2 H+ + Diisohexadecanoylphosphatidylserine -> CO2 + Diisohexadecanoylphosphatidylethanolamine in the cytosol. isohexadecanoyl-phosphatidylserine decarboxylase (EC 4.1.1.65), encoded by psd [WP_014948076.1].
- Glycerol-3-phosphate + CDP-1,2-diisohexadecanoylglycerol <-> CMP + Diisohexadecanoylphosphatidylglycerophosphate in the cytosol. isohexadecanoyl-CDPdiacylglycerol:sn-glycerol-3-phosphate 3-phosphatidyltransferase (EC 2.7.8.5), encoded by pgsA [WP_049588224.1].
- H2O + Diisohexadecanoylphosphatidylglycerophosphate -> Phosphate + H+ + Diisohexadecanoylphosphatidylglycerol in the cytosol. isohexadecanoyl-Phosphatidylglycerophosphate phosphohydrolase (EC 3.1.3.27), encoded by G_WP_049586604.1 [WP_049586604.1].
- NADH + H2O2 + H+ -> 2 H2O + NAD in the cytosol. NADH:hydrogen-peroxide oxidoreductase (EC 1.11.1.1), encoded by ahpC [WP_014949268.1] and ahpF [WP_014976359.1].
- 13-methyl-3-hydroxy-tetra-decanoyl-ACP <-> H2O + 13-methyl-trans-tetra-dec-2-enoyl-ACP in the cytosol. 13-methyl-3-hydroxy-tetra-decanoyl-ACP hydro-lyase (EC 4.2.1.0), encoded by fabA [WP_014949559.1].
- ATP + 1,2-Diisoheptadecanoyl-sn-glycerol <-> ADP + 1,2-diisoheptadecanoyl-sn-glycerol 3-phosphate in the cytosol. isoheptadecanoyl-Diacylglycerol kinase (EC 2.7.1.107), encoded by G_WP_015066029.1 [WP_015066029.1] and G_WP_014976618.1 [WP_014976618.1].
- CTP + 1,2-diisoheptadecanoyl-sn-glycerol 3-phosphate -> PPi + H+ + CDP-1,2-diisoheptadecanoylglycerol in the cytosol. isoheptadecanoyl-phosphatidate cytidylyltransferase (EC 2.7.7.41), encoded by G_WP_014948557.1 [WP_014948557.1].
- L-Serine + CDP-1,2-diisoheptadecanoylglycerol -> CMP + 2 H+ + Diisoheptadecanoylphosphatidylserine in the cytosol. isoheptadecanoyl-CDPdiacylglycerol-serine O-phosphatidyltransferase (EC 2.7.8.8), encoded by pssA [WP_049586630.1].
- 2 H+ + Diisoheptadecanoylphosphatidylserine -> CO2 + Diisoheptadecanoylphosphatidylethanolamine in the cytosol. isoheptadecanoyl-phosphatidylserine decarboxylase (EC 4.1.1.65), encoded by psd [WP_014948076.1].
- Glycerol-3-phosphate + CDP-1,2-diisoheptadecanoylglycerol <-> CMP + Diisoheptadecanoylphosphatidylglycerophosphate in the cytosol. isoheptadecanoyl-CDPdiacylglycerol:sn-glycerol-3-phosphate 3-phosphatidyltransferase (EC 2.7.8.5), encoded by pgsA [WP_049588224.1].
- H2O + Diisoheptadecanoylphosphatidylglycerophosphate -> Phosphate + H+ + Diisoheptadecanoylphosphatidylglycerol in the cytosol. isoheptadecanoyl-Phosphatidylglycerophosphate phosphohydrolase (EC 3.1.3.27), encoded by G_WP_049586604.1 [WP_049586604.1].
- 10-methyl-3-hydroxy-dodecanoyl-ACP <-> H2O + 10-methyl-trans-dodec-2-enoyl-ACP in the cytosol. 10-methyl-3-hydroxy-dodecanoyl-ACP hydro-lyase (EC 4.2.1.0), encoded by fabA [WP_014949559.1] or fabZ [WP_014948562.1].
- ALCTT <-> 2-Oxo-3-hydroxyisovalerate in the cytosol. 2-Acetolactate methylmutase (EC 5.4.99.3), encoded by ilvC [WP_014951396.1].
- H+ + hexadecanoyl-acp + Malonyl-acyl-carrierprotein- -> CO2 + ACP + 3-Oxooctadecanoyl-ACP in the cytosol. 3-Oxooctodecanoyl-ACP:malonyl-[acyl-carrier-protein] C-acyltransferase (decarboxylating) (EC 2.3.1.41, 2.3.1.179), encoded by fabB [WP_014949953.1] or fabF [WP_049588746.1].
- NADPH + H+ + 3-Oxooctadecanoyl-ACP <-> NADP + 3-Hydroxyoctodecanoyl-ACP in the cytosol. 3-Hydroxyoctodecanoyl-ACP:NADP+ oxidoreductase (EC 1.1.1.100), encoded by fabG [WP_014976326.1].
- 3-Hydroxyoctodecanoyl-ACP <-> H2O + (2E)-Octadecenoyl-ACP in the cytosol. trans-Octodec-2-enoyl-ACP hydro-lyase (EC 4.2.1.59), encoded by fabZ [WP_014948562.1].
- ATP + 1,2-Dianteisopentadecanoyl-sn-glycerol <-> ADP + 1,2-dianteisopentadecanoyl-sn-glycerol 3-phosphate in the cytosol. anteisopentadecanoyl-Diacylglycerol kinase (EC 2.7.1.107), encoded by G_WP_015066029.1 [WP_015066029.1] and G_WP_014976618.1 [WP_014976618.1].
- CTP + 1,2-dianteisopentadecanoyl-sn-glycerol 3-phosphate -> PPi + H+ + CDP-1,2-dianteisopentadecanoylglycerol in the cytosol. anteisopentadecanoyl-phosphatidate cytidylyltransferase (EC 2.7.7.41), encoded by G_WP_014948557.1 [WP_014948557.1].
- L-Serine + CDP-1,2-dianteisopentadecanoylglycerol -> CMP + 2 H+ + Dianteisopentadecanoylphosphatidylserine in the cytosol. anteisopentadecanoyl-CDPdiacylglycerol-serine O-phosphatidyltransferase (EC 2.7.8.8), encoded by pssA [WP_049586630.1].
- 2 H+ + Dianteisopentadecanoylphosphatidylserine -> CO2 + Dianteisopentadecanoylphosphatidylethanolamine in the cytosol. anteisopentadecanoyl-phosphatidylserine decarboxylase (EC 4.1.1.65), encoded by psd [WP_014948076.1].
- Glycerol-3-phosphate + CDP-1,2-dianteisopentadecanoylglycerol <-> CMP + Dianteisopentadecanoylphosphatidylglycerophosphate in the cytosol. anteisopentadecanoyl-CDPdiacylglycerol:sn-glycerol-3-phosphate 3-phosphatidyltransferase (EC 2.7.8.5), encoded by pgsA [WP_049588224.1].
- H2O + Dianteisopentadecanoylphosphatidylglycerophosphate -> Phosphate + H+ + Dianteisopentadecanoylphosphatidylglycerol in the cytosol. anteisopentadecanoyl-Phosphatidylglycerophosphate phosphohydrolase (EC 3.1.3.27), encoded by G_WP_049586604.1 [WP_049586604.1].
- 9-methyl-3-hydroxy-decanoyl-ACP <-> H2O + 9-methyl-trans-dec-2-enoyl-ACP in the cytosol. 9-methyl-3-hydroxy-decanoyl-ACP hydro-lyase (EC 4.2.1.0), encoded by fabA [WP_014949559.1].
- 0.516638 dATP + 0.516638 dGTP + 0.516638 dCTP + 0.516638 TTP -> 2.06655 PPi + DNA in the cytosol. DNA synthesis, encoded by gyrA [WP_014949646.1] and dnaE [WP_075176114.1] and scpB [WP_014948948.1] and dnaN [WP_049586368.1] and G_WP_049586823.1 [WP_049586823.1] and dnaA [WP_049586370.1] and gyrB [WP_049586366.1] and ssb [WP_049589078.1] and G_WP_049586968.1 [WP_049586968.1] and G_WP_049588632.1 [WP_049588632.1] and smc [WP_049587846.1] and G_WP_080986472.1 [WP_080986472.1] and G_WP_049588749.1 [WP_049588749.1] and dnaQ [WP_014976297.1] and G_WP_012519633.1 [WP_012519633.1] and topA [WP_049589114.1] and priA [WP_049589054.1] and G_WP_049587032.1 [WP_049587032.1] and G_WP_049585499.1 [WP_049585499.1] and holA [WP_049588702.1].
- ATP + CoA + fa1 -> PPi + AMP + 12-Methyltridecanoyl-CoA in the cytosol. FACOAL140(ISO) (EC 6.2.1.3), encoded by acsL [WP_049587062.1] or G_WP_049587639.1 [WP_049587639.1] or fadD [WP_014950005.1] or G_WP_049586144.1 [WP_049586144.1] or G_WP_049588937.1 [WP_049588937.1].
- Glycerol-3-phosphate + 12-Methyltridecanoyl-CoA -> CoA + 1-isotetradecanoyl-sn-glycerol 3-phosphate in the cytosol. isotetradecanoyl-glycerol-3-phosphate O-acyltransferase (EC 2.3.1.15), encoded by plsB [WP_014951390.1].
- H2O + alpha-Methyl-D-glucoside <-> D-Glucose + Methanol in the cytosol. beta-glucosidase (methyl-alpha-D-glucoside) (EC 3.2.1.21), encoded by lampul2_gh1 [WP_049586389.1] and lampul1_gh1 [WP_049585649.1].
- H2O + beta-Methylglucoside <-> D-Glucose + Methanol in the cytosol. beta-glucosidase (EC 3.2.1.21), encoded by lampul2_gh1 [WP_049586389.1] and lampul1_gh1 [WP_049585649.1].
- O2 + L-Phenylalanine + Tetrahydrobiopterin -> L-Tyrosine + 4a-Hydroxytetrahydrobiopterin in the cytosol. L-phenylalanine,tetrahydrobiopterin:oxygen oxidoreductase(4-hydroxylating) (EC 1.14.16.1), encoded by pah [WP_014948685.1].
- 4a-Hydroxytetrahydrobiopterin <-> H2O + Dihydrobiopterin in the cytosol. 4a-hydroxytetrahydrobiopterin hydro-lyase (EC 4.2.1.96), encoded by G_WP_049586648.1 [WP_049586648.1].
- H+ + Glycerol-3-phosphate + Palmitoyl-CoA -> CoA + 1-hexadecanoyl-sn-glycerol 3-phosphate in the cytosol. glycerol-3-phosphate: acyl-coa acyltransferase (16:0) (EC 2.3.1.15), encoded by plsB [WP_014951390.1].
- ATP + CoA + fa11 -> PPi + AMP + 15-Methylhexadecanoyl-CoA in the cytosol. FACOAL170(ISO) (EC 6.2.1.3), encoded by acsL [WP_049587062.1] or G_WP_049587639.1 [WP_049587639.1] or fadD [WP_014950005.1] or G_WP_049586144.1 [WP_049586144.1] or G_WP_049588937.1 [WP_049588937.1].
- Glycerol-3-phosphate + 15-Methylhexadecanoyl-CoA -> CoA + 1-isoheptadecanoyl-sn-glycerol 3-phosphate in the cytosol. isoheptadecanoyl-glycerol-3-phosphate O-acyltransferase (EC 2.3.1.15), encoded by plsB [WP_014951390.1].
- 4-methyl-3-hydroxy-hexanoyl-ACP <-> H2O + 4-methyl-trans-hex-2-enoyl-ACP in the cytosol. 4-methyl-3-hydroxy-hexanoyl-ACP hydro-lyase (EC 4.2.1.0), encoded by fabA [WP_014949559.1] or fabZ [WP_014948562.1].
- ATP + CoA + fa3 -> PPi + AMP + 13-Methyltetradecanoyl-CoA in the cytosol. FACOAL150(ISO) (EC 6.2.1.3), encoded by acsL [WP_049587062.1] or G_WP_049587639.1 [WP_049587639.1] or fadD [WP_014950005.1] or G_WP_049586144.1 [WP_049586144.1] or G_WP_049588937.1 [WP_049588937.1].
- Glycerol-3-phosphate + 13-Methyltetradecanoyl-CoA -> CoA + 1-isopentadecanoyl-sn-glycerol 3-phosphate in the cytosol. isopentadecanoyl-glycerol-3-phosphate O-acyltransferase (EC 2.3.1.15), encoded by plsB [WP_014951390.1].
- Phosphate + Glycogen <-> Glucose-1-phosphate + glycogen(n-1) in the cytosol. 1,4-alpha-glucan-branching enzyme, encoded by G_WP_049588978.1 [WP_049588978.1].
- Undecaprenyl-diphospho-N-acetylmuramoyl--N-acetylglucosamine-L-ala-D-glu-meso-2-6-diaminopimeloyl-D-ala-D-ala + Peptidoglycan polymer (n-1 subunits) <-> Bactoprenyl diphosphate + Peptidoglycan polymer (n subunits) in the cytosol. Peptidoglycan subunit synthesis, encoded by G_WP_049588772.1 [WP_049588772.1] and mrcB [WP_049588556.1].
- 0.524496 ATP + 0.644609 GTP + 0.400378 CTP + 0.432409 UTP -> 2.00189 PPi + mRNA in the cytosol. mRNA synthesis, encoded by G_WP_014950103.1 [WP_014950103.1] and rpoC [WP_039229319.1] and rpoB [WP_014977618.1] and nusA [WP_014949255.1] and rnpA [WP_015000154.1] and rpoA [WP_039226687.1] and rpoD [WP_014948265.1] and mnmC [WP_049587775.1].
- NADP + Protein dithiol <-> NADPH + H+ + Protein disulfide in the cytosol. protein-dithiol:NADP+ oxidoreductase (EC 1.8.1.8), encoded by G_WP_049585746.1 [WP_049585746.1].
- H2O + Cystathionine -> NH3 + Pyruvate + Homocysteine in the cytosol. Cystathionine L-homocysteine-lyase (deaminating) (EC 4.4.1.8), encoded by G_WP_049588244.1 [WP_049588244.1].
- ATP + 1,2-Diisotetradecanoyl-sn-glycerol <-> ADP + 1,2-diisotetradecanoyl-sn-glycerol 3-phosphate in the cytosol. isotetradecanoyl-Diacylglycerol kinase (EC 2.7.1.107), encoded by G_WP_015066029.1 [WP_015066029.1] and G_WP_014976618.1 [WP_014976618.1].
- CTP + 1,2-diisotetradecanoyl-sn-glycerol 3-phosphate -> PPi + H+ + CDP-1,2-diisotetradecanoylglycerol in the cytosol. isotetradecanoyl-phosphatidate cytidylyltransferase (EC 2.7.7.41), encoded by G_WP_014948557.1 [WP_014948557.1].
- L-Serine + CDP-1,2-diisotetradecanoylglycerol -> CMP + 2 H+ + Diisotetradecanoylphosphatidylserine in the cytosol. isotetradecanoyl-CDPdiacylglycerol-serine O-phosphatidyltransferase (EC 2.7.8.8), encoded by pssA [WP_049586630.1].
- 2 H+ + Diisotetradecanoylphosphatidylserine -> CO2 + Diisotetradecanoylphosphatidylethanolamine in the cytosol. isotetradecanoyl-phosphatidylserine decarboxylase (EC 4.1.1.65), encoded by psd [WP_014948076.1].
- Glycerol-3-phosphate + CDP-1,2-diisotetradecanoylglycerol <-> CMP + Diisotetradecanoylphosphatidylglycerophosphate in the cytosol. isotetradecanoyl-CDPdiacylglycerol:sn-glycerol-3-phosphate 3-phosphatidyltransferase (EC 2.7.8.5), encoded by pgsA [WP_049588224.1].
- H2O + Diisotetradecanoylphosphatidylglycerophosphate -> Phosphate + H+ + Diisotetradecanoylphosphatidylglycerol in the cytosol. isotetradecanoyl-Phosphatidylglycerophosphate phosphohydrolase (EC 3.1.3.27), encoded by G_WP_049586604.1 [WP_049586604.1].
- NAD + 4-(Phosphonooxy)-threonine -> NADH + CO2 + 3-Amino-2-oxopropyl phosphate in the cytosol. 4-(phosphonooxy)threonine:NAD oxidoreductase (EC 1.1.1.262), encoded by pdxA [WP_049586129.1].
- O2 + 2-Octaprenyl-6-methoxyphenol -> H2O + 2-Octaprenyl-6-methoxy-1,4-benzoquinone in the cytosol. 2-octaprenyl-6-methoxyphenol hydroxylase (EC 1.14.13.-), encoded by G_WP_049586104.1 [WP_049586104.1].
- L-Proline + Ubiquinone-8 -> H+ + 1-Pyrroline-5-carboxylate + Ubiquinol-8 in the cytosol. proline oxidase (EC 1.5.1.2), encoded by putA [WP_049587341.1].
- Isopentenyldiphosphate + trans,trans,cis-Geranylgeranyl diphosphate + H+ -> PPi + ditrans,dicis-Pentaprenyl diphosphate in the cytosol. trans,trans,cis-geranylgeranyl-diphosphate:isopentenyl-diphosphategeranylgeranylcistransferase (EC 2.5.1.31, 2.5.1.-), encoded by uppS [WP_080986374.1].
- Isopentenyldiphosphate + ditrans,dicis-Pentaprenyl diphosphate -> PPi + H+ + ditrans,tricis-Hexaprenyl diphosphate in the cytosol. ditrans,dicis-pentaprenyl-diphosphate:isopentenyl-diphosphatepentaprenylcistransferase (EC 2.5.1.31, 2.5.1.-), encoded by uppS [WP_080986374.1].
- Isopentenyldiphosphate + ditrans,tricis-Hexaprenyl diphosphate -> PPi + H+ + ditrans,tetracis-Heptaprenyl diphosphate in the cytosol. ditrans,tricis-hexaprenyl-diphosphate:isopentenyl-diphosphatehexaprenylcistransferase (EC 2.5.1.31, 2.5.1.-), encoded by uppS [WP_080986374.1].
- Isopentenyldiphosphate + ditrans,tetracis-Heptaprenyl diphosphate -> PPi + H+ + ditrans,pentacis-Octaprenyl diphosphate in the cytosol. ditrans,tetracis-heptaprenyl-diphosphate:isopentenyl-diphosphateheptaprenylcistransferase (EC 2.5.1.31, 2.5.1.-), encoded by uppS [WP_080986374.1].
- Isopentenyldiphosphate + ditrans,pentacis-Octaprenyl diphosphate -> PPi + H+ + ditrans,hexacis-Nonaprenyl diphosphate in the cytosol. ditrans,pentacis-octaprenyl-diphosphate:isopentenyl-diphosphateoctaprenylcistransferase (EC 2.5.1.31, 2.5.1.-), encoded by uppS [WP_080986374.1].
- Isopentenyldiphosphate + ditrans,hexacis-Nonaprenyl diphosphate -> PPi + 3 H+ + all trans Decaprenyl diphosphate in the cytosol. ditrans,hexacis-nonaprenyl-diphosphate:isopentenyl-diphosphatenonaprenylcistransferase (EC 2.5.1.31, 2.5.1.-), encoded by uppS [WP_080986374.1].
- Isopentenyldiphosphate + all trans Decaprenyl diphosphate -> PPi + H+ + Bactoprenyl diphosphate in the cytosol. di-trans,poly-cis-decaprenyl-diphosphate:isopentenyl-diphosphate undecaprenylcistransferase (EC 2.5.1.31, 2.5.1.-), encoded by uppS [WP_080986374.1].
- NADP + H+ + Reduced flavodoxin <-> NADPH + Oxidized flavodoxin in the cytosol. Flavodoxin--NADP(+) reductase (EC 1.19.1.1, 1.18.1.2), encoded by G_WP_049585802.1 [WP_049585802.1] and G_WP_049587489.1 [WP_049587489.1] and G_WP_049588633.1 [WP_049588633.1].
- O2 + 2 H2 -> 2 H2O in the cytosol. Knallgas reaction, encoded by hynS [WP_012516857.1] and hynL [WP_049587488.1].
- H2O + 5-Hydroxyisourate -> CO2 + H+ + (R)-Allantoin in the cytosol. rxn04132, no gene assigned.
- H2O + 5-Hydroxyisourate -> CO2 + H+ + Allantoin in the cytosol. rxn04133, no gene assigned.
- H2O + Iminoglycine + H+ -> NH3 + Glyoxalate in the cytosol. RXN-13329, no gene assigned.
- Glyoxalate + Ureidoglycine -> Glycine + Oxalurate in the cytosol. (S)-ureidoglycine:glyoxylate aminotransferase (EC 2.6.1.112), encoded by pucG [WP_049588842.1].
- Octanoyl-ACP -> ACP + Protein N6-(octanoyl)lysine in the cytosol. Octanoyl transferase, encoded by lipB [WP_049588698.1].
- 2-Oxoglutarate + Cadaverine <-> L-Glutamate + 5-Aminopentanal in the cytosol. Cadaverine:2-oxoglutarate aminotransferase (EC 2.6.1.82), encoded by argD [WP_049588781.1].
- ATP + L-Glutamate + 10-Formyltetrahydrofolate -> ADP + Phosphate + H+ + 10-Formyl-THF-L-glutamate in the cytosol. 10-Formyltetrahydrofolate:L-glutamate ligase (ADP-forming) (EC 6.3.2.17, 6.3.2.12), encoded by folC [WP_049589172.1].
- L-Glutamate + H+ + L-3-Cyanoalanine -> H2O + CO2 + gamma-Glutamyl-3-aminopropiononitrile in the cytosol. gamma-glutamyltranspeptidase family protein (EC 2.3.2.2), encoded by ggt [WP_049588360.1] and ggt [WP_049589086.1] and G_WP_049588843.1 [WP_049588843.1] and ggt [WP_014976719.1].
- H2O + NAD + 5-Aminopentanal <-> NADH + 2 H+ + 5-Aminopentanoate in the cytosol. 5-aminopentanal:NAD+ 1-oxidoreductase (EC 1.2.1.19), encoded by betB [WP_014950281.1] or G_WP_049588355.1 [WP_049588355.1] or aldB [WP_014950684.1].
- H2O + O2 + Dimethylglycine -> H2O2 + Formaldehyde + Sarcosine in the cytosol. N,N-Dimethylglycine:oxygen oxidoreductase (demethylating) (EC 2.4.2.1, 1.5.3.10), encoded by ppnP [WP_014948660.1].
- 2 NADP + (+/-)-trans-Acenaphthene-1,2-diol <-> 2 NADPH + 2 H+ + Acenaphthoquinone in the cytosol. (+/-)-trans-acenaphthene-1,2-diol:NADP+ oxidoreductase (EC 1.3.8.4, 1.10.1.1), encoded by gcdH [WP_049586522.1].
- NAD + L-Iditol <-> NADH + H+ + L-Sorbose in the cytosol. L-iditol:NAD+ 2-oxidoreductase (EC 1.1.1.14), encoded by tdh [WP_049587537.1].
- Glycerol-3-phosphate + Chinone <-> Glycerone-phosphate + Quinol in the cytosol. sn-glycerol 3-phosphate:quinone oxidoreductase (EC 1.1.5.3), encoded by glpA [WP_049588435.1].
- Phosphate + Allantoate + H+ <-> Carbamoylphosphate + Ureidoglycine in the cytosol. Ureidoglycine carbamoyltransferase (EC 2.1.3.16), encoded by ucard [WP_049589092.1].
- 3-Hydroxyisobutyrate + NADP <-> NADPH + H+ + 3-Oxo-2-methylpropanoate in the cytosol. 2-methyl-3-oxopropanoate:NADP+ oxidoreductase (EC 1.1.1.2), encoded by adhP [WP_049587342.1] or adh [WP_080986362.1] or ahr [WP_049588854.1].
- 2 H+ + Glutaryl-CoA + ETF-Oxidized -> CO2 + Crotonyl-CoA + ETF-Reduced in the cytosol. Glutaryl-CoA dehydrogenase (ETF) (EC 1.3.8.6), no gene assigned.
- NAD + D-Mannonate <-> NADH + H+ + D-Mannuronate in the cytosol. D-Mannonate:NAD+ 6-oxidoreductase (EC 1.1.1.131), no gene assigned.
- NADP + D-Mannonate <-> NADPH + H+ + D-Mannuronate in the cytosol. D-Mannonate:NADP+ 6-oxidoreductase (EC 1.1.1.131), no gene assigned.
- NADPH + Oxidizedferredoxin -> NADP + H+ + Reducedferredoxin in the cytosol. Ferredoxin:NADP+ oxidoreductase (EC 1.18.1.2), encoded by G_WP_049588633.1 [WP_049588633.1].
- 2 fe3 + Reducedferredoxin -> 2 Fe2+ + Oxidizedferredoxin in the cytosol. Reduction of Fe3+ by bacterioferritin-associated ferredoxin, encoded by WP_014948769.1.
- H2O + ATP + 4 L-Cysteine + 3 FADH2 + 4 Fe2+ -> ADP + Phosphate + 3 FAD + 4 L-Alanine + 10 H+ + 4Fe-4S in the cytosol. [4Fe4S] iron-sulfur cluster biosynthesis, encoded by G_WP_049588017.1 [WP_049588017.1] and sufE [WP_049588020.1] and sufB [WP_014950176.1] and sufC [WP_049588018.1] and sufD [WP_039228366.1].
- 2 4Fe-4S + O2 + 8 H+ -> 2 2Fe-2S + 4 fe3 + 4 H2S + 2 H2O in the cytosol. Oxidative cleavage of 4Fe4S by sufA, encoded by sufA [WP_014979828.1].